Pathway: Ubiquinone and other terpenoid-quinone biosynthesis - Acidovorax sp. 1608163
KEGG pathway acio00130
Organism: Acidovorax sp. 1608163 (Prokaryotes > Bacteria > Betaproteobacteria > Acidovorax)
Projected from a reference pathway through KEGG orthologs, so not all of it need apply to this organism.
Only part of this genome's gene assignments is listed here.
Class: Metabolism > Metabolism of cofactors and vitamins

[Ubiquinone biosynthesis, prokaryotes, chorismate (+ polyprenyl-PP) => ubiquinol (module M00117, partly present)]
1. Chorismate <=> 4-Hydroxybenzoate. Reaction R01302.
2. 4-Hydroxybenzoate + all-trans-Polyprenyl diphosphate => 4-Hydroxy-3-polyprenylbenzoate. all-trans-Polyprenyl diphosphate + 4-Hydroxybenzoate <=> 4-Hydroxy-3-polyprenylbenzoate + Diphosphate (R05000, EC 2.5.1.39). Catalysed by 4-hydroxybenzoate polyprenyltransferase: EAG14_02010.
3. 4-Hydroxy-3-polyprenylbenzoate => 2-Polyprenylphenol. 2-Polyprenylphenol + CO2 <=> 4-Hydroxy-3-polyprenylbenzoate (R04985, EC 4.1.1.98). Catalysed by 4-hydroxy-3-polyprenylbenzoate decarboxylase: EAG14_00585; flavin prenyltransferase: EAG14_00590.
4. 2-Polyprenylphenol => 2-Polyprenyl-6-hydroxyphenol. Reaction R08768.
5. 2-Polyprenyl-6-hydroxyphenol => 2-Polyprenyl-6-methoxyphenol. 2-Polyprenyl-6-hydroxyphenol + S-Adenosyl-L-methionine <=> 2-Polyprenyl-6-methoxyphenol + S-Adenosyl-L-homocysteine (R08769, EC 2.1.1.222). Catalysed by 2-polyprenyl-6-hydroxyphenyl methylase / 3-demethylubiquinone-9 3-methyltransferase: ubiG (EAG14_08195).
6. 2-Polyprenyl-6-methoxyphenol => 2-Methoxy-6-all-trans-polyprenyl-1,4-benzoquinol. Reaction R12658.
7. 2-Methoxy-6-all-trans-polyprenyl-1,4-benzoquinol => 5-Methoxy-2-methyl-3-(all-trans-polyprenyl)benzene-1,4-diol. S-Adenosyl-L-methionine + 2-Methoxy-6-all-trans-polyprenyl-1,4-benzoquinol <=> S-Adenosyl-L-homocysteine + 5-Methoxy-2-methyl-3-(all-trans-polyprenyl)benzene-1,4-diol (R09737, EC 2.1.1.201). Catalysed by demethylmenaquinone methyltransferase / 2-methoxy-6-polyprenyl-1,4-benzoquinol methylase: ubiE (EAG14_15730).
8. 5-Methoxy-2-methyl-3-(all-trans-polyprenyl)benzene-1,4-diol => 3-Demethylubiquinol. 5-Methoxy-2-methyl-3-(all-trans-polyprenyl)benzene-1,4-diol + Reduced acceptor + Oxygen <=> 3-Demethylubiquinol + Acceptor + H2O (R12067, EC 1.14.99.60). Catalysed by 3-demethoxyubiquinol 3-hydroxylase: coq7 (EAG14_18000).
9. 3-Demethylubiquinol => Ubiquinol. S-Adenosyl-L-methionine + 3-Demethylubiquinol <=> S-Adenosyl-L-homocysteine + Ubiquinol (R12657, EC 2.1.1.64). Catalysed by 2-polyprenyl-6-hydroxyphenyl methylase / 3-demethylubiquinone-9 3-methyltransferase: ubiG.

[Further reactions]
  1,4-Dihydroxy-2-naphthoyl-CoA => 1,4-Dihydroxy-2-naphthoate. 1,4-Dihydroxy-2-naphthoyl-CoA + H2O <=> 1,4-Dihydroxy-2-naphthoate + CoA (R07262, EC 3.1.2.28). Catalysed by 1,4-dihydroxy-2-naphthoyl-CoA hydrolase: EAG14_21350.
  Demethylmenaquinol => Menaquinol. Demethylmenaquinol + S-Adenosyl-L-methionine <=> Menaquinol + S-Adenosyl-L-homocysteine (R09736, EC 2.1.1.163). Catalysed by demethylmenaquinone methyltransferase / 2-methoxy-6-polyprenyl-1,4-benzoquinol methylase: ubiE.
  Phylloquinone => Phylloquinol. Phylloquinone + NADH + H+ <=> Phylloquinol + NAD+ (R03816, EC 1.6.5.2). Catalysed by NAD(P)H dehydrogenase (quinone): EAG14_11005, EAG14_13175.
  Links 2-Polyprenyl-3-methyl-6-methoxy-1,4-benzoquinone and 2-Polyprenyl-3-methyl-5-hydroxy-6-methoxy-1,4-benzoquinone. 2-Polyprenyl-3-methyl-6-methoxy-1,4-benzoquinone + Reduced acceptor + Oxygen <=> 2-Polyprenyl-3-methyl-5-hydroxy-6-methoxy-1,4-benzoquinone + Acceptor + H2O (R08775, EC 1.14.13.-). Catalysed by 3-demethoxyubiquinol 3-hydroxylase: coq7.
  Menaquinone => Menaquinol. Menaquinone + H+ + NADH <=> Menaquinol + NAD+ (R02964, EC 1.6.5.2). Catalysed by NAD(P)H dehydrogenase (quinone): EAG14_11005, EAG14_13175.
  3-(4-Hydroxyphenyl)pyruvate => Homogentisate. 3-(4-Hydroxyphenyl)pyruvate + Oxygen <=> Homogentisate + CO2 (R02521, EC 1.13.11.27). Catalysed by 4-hydroxyphenylpyruvate dioxygenase: hppD (EAG14_18870).
  2-Polyprenyl-6-methoxy-1,4-benzoquinone + S-Adenosyl-L-methionine <=> 2-Polyprenyl-3-methyl-6-methoxy-1,4-benzoquinone + S-Adenosyl-L-homocysteine (R08774). Catalysed by demethylmenaquinone methyltransferase / 2-methoxy-6-polyprenyl-1,4-benzoquinol methylase: ubiE.
